One subsystem of AGORA2 Bacillus cereus BGSC 6E1, a genome-scale metabolic model of Bacillus cereus BGSC 6E1, version 2.01: 12 reactions and 15 genes.

- apoprotein + CoA → acyl carrier protein + H+ + adenosine 3,5-bismonophosphate(4-) in the cytosol. acyl-carrier protein synthase (EC 2.7.8.7), encoded by BCERE0004_RS01335.
- ATP + pantetheine ⇌ ADP + H+ + Pantetheine 4-phosphate in the cytosol. ATP:Pantothenate 4-Phosphotransferase (EC 2.7.1.33), encoded by 526970.3.2280_9.peg or 526970.3.4130_8.peg.
- ATP + H+ + Pantetheine 4-phosphate → Dephospho-CoA + Diphosphate in the cytosol. Phosphopantetheine Adenylyltransferase (Ec 2.7.7.3), encoded by 526970.3.1271_16.peg or 526970.3.5249_15.peg.
- ATP + Dephospho-CoA → ADP + CoA + H+ in the cytosol. Dephospho Coenzyme A Kinase (EC 2.7.1.24), encoded by 526970.3.108_12.peg.
- 2-Dehydropantoate ⇌ 3-methyl-2-oxobutanoate + formaldehyde in the cytosol. 2 dehydropantoate formaldehyde lyase 3 methyl 2 oxobutanoate forming, encoded by BCERE0004_RS01535.
- 3-methyl-2-oxobutanoate + H2O + 5,10-Methylenetetrahydrofolate → 2-Dehydropantoate + 5,6,7,8-Tetrahydrofolate in the cytosol. 3-methyl-2-oxobutanoate hydroxymethyltransferase (EC 2.1.2.11), encoded by 526970.3.2720.peg.
- 2-Dehydropantoate + H+ + NADPH → NADP+ + (R)-Pantoate in the cytosol. 2-dehydropantoate 2-reductase (EC 1.1.1.169), encoded by 526970.3.3087.peg or 526970.3.5240.peg.
- beta-alanine + ATP + (R)-Pantoate → AMP + H+ + (R)-Pantothenate + Diphosphate in the cytosol. pantothenate synthase (EC 6.3.2.1), encoded by 526970.3.2721.peg.
- ATP + (R)-Pantothenate → D-4-Phosphopantothenate + ADP + H+ in the cytosol. Pantothenate Kinase (EC 2.7.1.33), encoded by 526970.3.2280_9.peg or 526970.3.4130_8.peg.
- D-4-Phosphopantothenate + ATP + L-cysteine → N-((R)-4-Phosphopantothenoyl)-L-cysteine + AMP + H+ + Diphosphate in the cytosol. Phosphopantothenate-Cysteine Ligase (EC 6.3.2.-, 6.3.2.5), encoded by BCERE0004_RS13630 or BCERE0004_RS18720.
- N-((R)-4-Phosphopantothenoyl)-L-cysteine + H+ → CO2 + Pantetheine 4-phosphate in the cytosol. Phosphopantothenoylcysteine Decarboxylase (EC 4.1.1.36), encoded by 526970.3.5188.peg.
- D-4-Phosphopantothenate + CTP + L-cysteine → N-((R)-4-Phosphopantothenoyl)-L-cysteine + CMP + H+ + Diphosphate in the cytosol. (R)-4-Phosphopantothenate:L-Cysteine Ligase Ec:6.3.2.5, encoded by 526970.3.4107.peg or 526970.3.5188.peg.

Genes: BCERE0004_RS01535, BCERE0004_RS01335, 526970.3.108_12.peg, 526970.3.3087.peg, 526970.3.5240.peg, 526970.3.2720.peg, 526970.3.2721.peg, 526970.3.2280_9.peg, 526970.3.4130_8.peg, 526970.3.5188.peg, BCERE0004_RS13630, BCERE0004_RS18720, 526970.3.1271_16.peg, 526970.3.5249_15.peg, 526970.3.4107.peg

Subsystem: CoA synthesis